One subsystem of AGORA 1.03 Staphylococcus arlettae CVD059, a genome-scale metabolic model of Staphylococcus arlettae CVD059: 15 reactions and 13 genes.

1. 5aizc decarboxylase
   5-amino-1-(5-phospho-D-ribosyl)imidazole-4-carboxylate + proton => 5-amino-1-(5-phospho-D-ribosyl)imidazole + carbon dioxide  (cytosol)
   Genes: (g.25560.CDS.2066 and g.25560.CDS.2068) or g.25560.CDS.2066 or g.25560.CDS.2068

2. Adenosine Deaminase, EC 3.5.4.4
   Adenosine + Water + proton => Inosine + Ammonium  (cytosol)
   Genes: g.25560.CDS.983

3. Purine-Nucleoside Phosphorylase (Inosine), EC 2.4.2.1, 2.4.2.15
   Inosine + hydrogenphosphate <=> Hypoxanthine + alpha-D-Ribose 1-phosphate  (cytosol)
   Genes: g.25560.CDS.1448

4. Purine-Nucleoside Phosphorylase (Deoxyinosine), EC 2.4.2.1, 2.4.2.4
   Deoxyinosine + hydrogenphosphate <=> 2-Deoxy-D-ribose 1-phosphate + Hypoxanthine  (cytosol)
   Genes: g.25560.CDS.1448

5. Purine-Nucleoside Phosphorylase (Deoxyadenosine), EC 2.4.2.1
   2-deoxyadenosine + hydrogenphosphate <=> 2-Deoxy-D-ribose 1-phosphate + Adenine  (cytosol)
   Genes: g.25560.CDS.1448

6. Purine-Nucleoside Phosphorylase (Deoxyguanosine), EC 2.4.2.1, 2.4.2.4
   Deoxyguanosine + hydrogenphosphate <=> 2-Deoxy-D-ribose 1-phosphate + Guanine  (cytosol)
   Genes: g.25560.CDS.1448

7. Guanine Deaminase, EC 3.5.4.3
   Guanine + Water + proton => Ammonium + Xanthine  (cytosol)
   Genes: g.25560.CDS.983

8. xanthine phosphoribosyltransferase, EC 2.4.2.22, 2.4.2.8
   5-Phospho-alpha-D-ribose 1-diphosphate + Xanthine => Diphosphate + Xanthosine 5-phosphate  (cytosol)
   Genes: g.25560.CDS.1575 or g.25560.CDS.949

9. Purine-Nucleoside Phosphorylase (Guanosine), EC 2.4.2.1, 2.4.2.15
   Guanosine + hydrogenphosphate <=> Guanine + alpha-D-Ribose 1-phosphate  (cytosol)
   Genes: g.25560.CDS.1448

10. adenosine hydrolase, EC 3.2.2.1, 3.2.2.7, 3.2.2.8
   Adenosine + Water => Adenine + D-ribose  (cytosol)
   Genes: g.25560.CDS.975 or g.25560.CDS.1001 or g.25560.CDS.259

11. allantoinase, EC 3.5.2.5
   Allantoin + Water => allantoate + proton  (cytosol)
   Genes: g.25560.CDS.1124

12. allantoate amidinohydrolase decarboxylating
   allantoate + Water + 2 proton => carbon dioxide + Ammonium + Ureidoglycine  (cytosol)
   Genes: g.25560.CDS.1245

13. Ureidoglycine aminohydrolase
   Water + Ureidoglycine <=> Ammonium + (-)-Ureidoglycolate  (cytosol)
   Genes: g.25560.CDS.1245

14. ureidoglycolate dehydrogenase, EC 1.1.1.154, 1.1.1.350
   Nicotinamide adenine dinucleotide + (-)-Ureidoglycolate => proton + Nicotinamide adenine dinucleotide - reduced + Oxalureate  (cytosol)
   Genes: (g.25560.CDS.1905 or g.25560.CDS.1763) or (g.25560.CDS.1763 or g.25560.CDS.1905)

15. (S)-urdglyc[c]:nad[c]P+ oxidoreductase
   Nicotinamide adenine dinucleotide phosphate + (-)-Ureidoglycolate <=> proton + Nicotinamide adenine dinucleotide phosphate - reduced + Oxalureate  (cytosol)
   Genes: (g.25560.CDS.1905 or g.25560.CDS.1763) or (g.25560.CDS.1905 or g.25560.CDS.1763)

Subsystem: Purine catabolism